Organism: Saccharomyces cerevisiae
Category: Metabolic

Description:
The biosynthesis of cardiolipin (CL) begins in the endoplasmic reticulum. Glycerone phosphate interacts with an NADPH resulting in the release of NADP and glycerol 3-phosphate. Glycerol 3-phosphate reacts with glycerol-3-phosphate O-acyltransferase resulting in the release of 1-acyl-sn-glycerol 3-phosphate (lysophosphatidic acid or LysoPA). The resulting compound reacts with an acyl-CoA via lysophosphatidate acyltransferase, resulting in the release of a phosphatidic acid (PA or 1,2-diacyl-sn-glycerol 3-phosphate). Phosphatidic acid is transported to the mitochondrial outer membrane. Once in, it gets transported into the mitochondrial inner membrane. The phosphatidic acid reacts with cytidine triphosphate through a phosphatidate cytidyltransferase resulting in the release of a CDP-diacylglycerol (CDP-DG). The resulting compound reacts with a glycerol 3-phosphate through a CDP-diacylglycerol-glycerol-3-phosphate 3-phosphatidyltransferase resulting in the release of cytidine monophosphate and phosphatidylglycerophosphate (PGP). PGP reacts with phosphatidylglycerophosphatase GEP4 resulting in the release of phosphatidylglycerol (PG). PG reacts with a CDP-DG through a cardiolipin synthase resulting in the release of CL and cytidine monophosphate. Cardiolipin remodelling begins with the removal of an acyl chain to form 1-monolysocardiolipin (1-MLCL) via the lipase Cld1p. This is followed by the enzyme Taz1p transferring an acyl chain from a phospholipid (e.g. phosphatidylcholine) to reform cardiolipin.

Proteins:
Glycerol-3-phosphate O-acyltransferase 2 (GPT2, P36148); Glycerol-3-phosphate O-acyltransferase 1 (SCT1, P32784); acyl-CoA:lyso-phospholipid acyltransferase (ALE1, Q08548); Probable 1-acyl-sn-glycerol-3-phosphate acyltransferase (SLC1, P33333); Lipase 4 (TGL4, P36165); Lysophosphatidic acid:oleoyl-CoA acyltransferase 1 (LOA1, Q06508); Lipase 5 (TGL5, Q12043); CDP-diacylglycerol--glycerol-3-phosphate 3-phosphatidyltransferase (PGS1, P25578); Phosphatidate cytidylyltransferase, mitochondrial (TAM41, P53230); Phosphatidylglycerophosphatase GEP4, mitochondrial (GEP4, P38812); Protein UPS1, mitochondrial (UPS1, Q05776); Mitochondrial distribution and morphology protein 34 (MDM34, P53083); Phosphatidate cytidylyltransferase (CDS1, P38221); Mitochondrial distribution and morphology protein 35 (MDM35, O60200); Maintenance of mitochondrial morphology protein 1 (MMM1, P41800); Mitochondrial distribution and morphology protein 10 (MDM10, P18409); Mitochondrial distribution and morphology protein 12 (MDM12, Q92328); Cardiolipin synthase (CMP-forming) (CRD1, Q07560); lipase Cldp1 (CENPK1137D_3078, N1P9W4); transacylase Taz1p (CENPK1137D_1833, N1NWI7)

Metabolites:
(2E)-Hexadecenoyl-CoA; 1-MLCL(0:0/16:0/16:0/16:0); 1-palmitoylglycerol 3-phosphate; 2-MLCL(16:0/16:0/16:0/0:0); CDP-DG(14:0/14:1(11Z)); CDP-DG(16:1(11Z)/16:1(11Z)); CL(14:0/14:1(11Z)/16:1(11Z)/16:1(11Z)); Coenzyme A; Cytidine monophosphate; Cytidine triphosphate; Glycerol 3-phosphate; Glycerone phosphate; Hydrogen Ion; NADP; NADPH; PA(14:0/14:1(11Z)); PG(16:0/16:0); PGP(16:0/16:0); Palmityl-CoA; Phosphate; Pyrophosphate; Water

Reactions:
1. Hydrogen Ion + Glycerone phosphate + NADPH => NADP + Glycerol 3-phosphate
2. (2E)-Hexadecenoyl-CoA + Glycerol 3-phosphate => Coenzyme A + 1-palmitoylglycerol 3-phosphate; enzyme: Glycerol-3-phosphate O-acyltransferase (GPT2, SCT1)
3. Palmityl-CoA + 1-palmitoylglycerol 3-phosphate => Coenzyme A + PA(14:0/14:1(11Z)); enzyme: oleoyl-CoA: lysophosphatidate acyltransferase (LOA1, ALE1, TGL4, SLC1, TGL5)
4. Transport: PA(14:0/14:1(11Z)) [Mitochondrial Outer Membrane] => PA(14:0/14:1(11Z)) [Inner Membrane]; transporter: Ups1/Mdm35p heterodimer (UPS1, MDM35)
5. Transport: PA(14:0/14:1(11Z)) [Endoplasmic Reticulum] => PA(14:0/14:1(11Z)) [Mitochondrial Outer Membrane]; transporter: ERMES COMPLEX (MMM1, MDM12, MDM10, MDM34)
6. PA(14:0/14:1(11Z)) + Cytidine triphosphate + Hydrogen Ion => CDP-DG(14:0/14:1(11Z)) + Pyrophosphate; enzyme: Phosphatidate cytidylyltransferase (CDS1, TAM41); EC 2.7.7.41
7. CDP-DG(14:0/14:1(11Z)) + Glycerol 3-phosphate => Cytidine monophosphate + PGP(16:0/16:0) + Hydrogen Ion; enzyme: CDP-diacylglycerol--glycerol-3-phosphate 3-phosphatidyltransferase (PGS1); EC 2.7.8.5
8. Water + PGP(16:0/16:0) => PG(16:0/16:0) + Phosphate; enzyme: Phosphatidylglycerophosphatase GEP4, mitochondrial (GEP4); EC 3.1.3.27
9. PG(16:0/16:0) + CDP-DG(16:1(11Z)/16:1(11Z)) => Cytidine monophosphate + Hydrogen Ion + CL(14:0/14:1(11Z)/16:1(11Z)/16:1(11Z)); enzyme: Cardiolipin synthase (CMP-forming) (CRD1); EC 2.7.8.41
10. CL(14:0/14:1(11Z)/16:1(11Z)/16:1(11Z)) => CL(14:0/14:1(11Z)/16:1(11Z)/16:1(11Z)) (the change is not specified)
11. CL(14:0/14:1(11Z)/16:1(11Z)/16:1(11Z)) => 1-MLCL(0:0/16:0/16:0/16:0); enzyme: lipase Cldp1 (CENPK1137D_3078)
12. 1-MLCL(0:0/16:0/16:0/16:0) => 2-MLCL(16:0/16:0/16:0/0:0)
13. 2-MLCL(16:0/16:0/16:0/0:0) => 2-MLCL(16:0/16:0/16:0/0:0) (the change is not specified)
14. 2-MLCL(16:0/16:0/16:0/0:0) => CL(14:0/14:1(11Z)/16:1(11Z)/16:1(11Z)); enzyme: transacylase Taz1p (CENPK1137D_1833)

Pathway: Cardiolipin Biosynthesis CL(14:0/14:1(11Z)/16:1(11Z)/16:1(11Z)) (SMP0007498, PW008356)